1896978.0 (lanl/friendlyNets): glycine biosynthesis II
Organism: Clostridium sp. 26_22
3 reactions.
The model file names no subsystems; reactions are grouped by the subsystem or pathway that their identifiers have in BiGG, VMH, KEGG or MetaCyc, so a group may be only a fragment of its pathway.

- DIHYDROLIPOYL-GCVH + NAD => PROTEIN-LIPOYLLYSINE + NADH + H+ in the cytosol. RXN-8629 (EC 1.8.1.4), no gene assigned.
- Glycine + H+ + PROTEIN-LIPOYLLYSINE => CO2 + AMINOMETHYLDIHYDROLIPOYL-GCVH in the cytosol. glycine:H-protein-lipoyllysine oxidoreductase (decarboxylating, acceptor-amino-methylating) (EC 1.4.4.2), no gene assigned.
- AMINOMETHYLDIHYDROLIPOYL-GCVH + Tetrahydrofolate => NH3 + 5-10-Methylenetetrahydrofolate + DIHYDROLIPOYL-GCVH in the cytosol. [protein]-8-S-aminomethyldihydrolipoyllysine:tetrahydrofolate aminomethyltransferase (ammonia-forming) (EC 2.1.2.10), no gene assigned.